KB1 (AGStecher/OMM12-Resource): L-arginine biosynthesis III (via N-acetyl-L-citrulline)
Organism: Enterococcus faecalis
3 reactions and 3 genes.

1. hydrogen-carbonate:L-glutamine amido-ligase (ADP-forming, carbamate-phosphorylating), EC 6.3.5.5, 2.7.2.9
   H2O + 2 ATP + L-Glutamine + H2CO3 -> Phosphate + 2 H+ + 2 ADP + L-Glutamate + Carbamoylphosphate  (cytosol)
   Genes: QQR12326_1 and QQR12327_1

2. N2-Acetyl-L-ornithine:2-oxoglutarate aminotransferase, EC 2.6.1.11, 2.6.1.69
   2-Oxoglutarate + N-Acetylornithine <-> L-Glutamate + 2-Acetamido-5-oxopentanoate  (cytosol)
   Genes: QQR12801_1

3. rxn07456, EC 6.3.5.5, 2.7.2.9
   2 ATP + H2CO3 + NH3 -> Phosphate + 2 H+ + 2 ADP + Carbamoylphosphate  (cytosol)
   Genes: QQR12326_1 and QQR12327_1

Genes: QQR12326_1, QQR12327_1, QQR12801_1